Porphyrin Metabolism (PW456762)

Organism: Escherichia coli HS
Category: Metabolic
Propagated by homology from PW000936

Summary:
The metabolism of porphyrin begins with with glutamic acid being processed by an ATP-driven glutamyl-tRNA synthetase by interacting with hydrogen ion and tRNA(Glu), resulting in amo, pyrophosphate and L-glutamyl-tRNA(Glu) Glutamic acid. Glutamic acid can be obtained as a result of L-glutamate metabolism pathway, glutamate / aspartate : H+ symporter GltP, glutamate:sodium symporter or a glutamate / aspartate ABC transporter . L-glutamyl-tRNA(Glu) Glutamic acid interacts with a NADPH glutamyl-tRNA reductase resulting in a NADP, a tRNA(Glu) and a (S)-4-amino-5-oxopentanoate. This compound interacts with a glutamate-1-semialdehyde aminotransferase resulting a 5-aminolevulinic acid. This compound interacts with a porphobilinogen synthase resulting in a hydrogen ion, water and porphobilinogen. The latter compound interacts with water resulting in hydroxymethylbilane synthase resulting in ammonium, and hydroxymethylbilane. Hydroxymethylbilane can either be dehydrated to produce uroporphyrinogen I or interact with a uroporphyrinogen III synthase resulting in a water molecule and a uroporphyrinogen III. Uroporphyrinogen I interacts with hydrogen ion through a uroporphyrinogen decarboxylase resulting in a carbon dioxide and a coproporphyrinogen I Uroporphyrinogen III can be metabolized into precorrin by interacting with a S-adenosylmethionine through a siroheme synthase resulting in hydrogen ion, an s-adenosylhomocysteine and a precorrin-1. On the other hand, Uroporphyrinogen III interacts with hydrogen ion through a uroporphyrinogen decarboxylase resulting in a carbon dioxide and a Coproporphyrinogen III. Precorrin-1 reacts with a S-adenosylmethionine through a siroheme synthase resulting in a S-adenosylhomocysteine and a Precorrin-2. The latter compound is processed by a NAD dependent uroporphyrin III C-methyltransferase [multifunctional] resulting in a NADH and a sirohydrochlorin. This compound then interacts with Fe 2+ uroporphyrin III C-methyltransferase [multifunctional] resulting in a hydrogen ion and a siroheme. The siroheme is then processed in sulfur metabolism pathway. Uroporphyrinogen III can be processed in anaerobic or aerobic condition. Anaerobic: Uroporphyrinogen III interacts with an oxygen molecule, a hydrogen ion through a coproporphyrinogen III oxidase resulting in water, carbon dioxide and protoporphyrinogen IX. The latter compound then interacts with an 3 oxygen molecule through a protoporphyrinogen oxidase resulting in 3 hydrogen peroxide and a Protoporphyrin IX Aerobic: Uroporphyrinogen III reacts with S-adenosylmethionine through a coproporphyrinogen III dehydrogenase resulting in carbon dioxide, 5-deoxyadenosine, L-methionine and protoporphyrinogen IX. The latter compound interacts with a meanquinone through a protoporphyrinogen oxidase resulting in protoporphyrin IX. The protoporphyrin IX interacts with Fe 2+ through a ferrochelatase resulting in a hydrogen ion and a ferroheme b. The ferroheme b can either be incorporated into the oxidative phosphorylation as a cofactor of the enzymes involved in that pathway or it can interact with hydrogen peroxide through a catalase HPII resulting in a heme D. Heme D can then be incorporated into the oxidative phosphyrlation pathway as a cofactor of the enzymes involved in that pathway. Ferroheme b can also interact with water and a farnesyl pyrophosphate through a heme O synthase resulting in a release of pyrophosphate and heme O. Heme O is then incorporated into the Oxidative phosphorylation pathway.